2'-deoxy-alpha-D-ribose 1-phosphate degradation in an organism or community that the file does not name
Subsystem of bin_145 (David-Lee86/min-com-choc), a genome-scale metabolic model of an organism or community that the file does not name. It holds 3 reactions and 3 genes.

1. D-deoxyribose 1,5-phosphomutase (D-PPENTOMUT-RXN)
   2-deoxy-α-D-ribose 1-phosphate => 2-deoxy-D-ribose 5-phosphate  (cytosol)
   Genes: (bin_145_contig26_51318_51752_+) or (bin_145_contig26_51734_52561_+)

2. 2-deoxy-D-ribose-5-phosphate acetaldehyde-lyase (DEOXYRIBOSE-P-ALD-RXN)
   2-deoxy-D-ribose 5-phosphate => D-glyceraldehyde 3-phosphate + acetaldehyde  (cytosol)
   Genes: bin_145_contig26_49152_49934_+

3. acetaldehyde:NAD+ oxidoreductase (CoA-acetylating) (ACETALD-DEHYDROG-RXN)
   acetaldehyde + coenzyme A + NAD+ <=> acetyl-CoA + NADH + H+  (cytosol)